Pathway: Glycine, serine and threonine metabolism - Enterobacter cloacae subsp. cloacae ATCC 13047
KEGG pathway enc00260
Organism: Enterobacter cloacae subsp. cloacae ATCC 13047 (Prokaryotes > Bacteria > Enterobacteria > Enterobacter)
Genes are placed on KEGG's reference pathway by orthology. The organism may not use every step.
Class: Metabolism > Amino acid metabolism

[Threonine biosynthesis, aspartate => homoserine => threonine (module M00018, complete in this genome)]
1. L-Aspartate => 4-Phospho-L-aspartate. ATP + L-Aspartate <=> ADP + 4-Phospho-L-aspartate (R00480, EC 2.7.2.4). Catalysed by aspartate kinase: ECL_00276; bifunctional aspartokinase / homoserine dehydrogenase 1: ECL_00814; bifunctional aspartokinase / homoserine dehydrogenase 2: ECL_05038.
2. 4-Phospho-L-aspartate => L-Aspartate 4-semialdehyde. L-Aspartate 4-semialdehyde + Orthophosphate + NADP+ <=> 4-Phospho-L-aspartate + NADPH + H+ (R02291, EC 1.2.1.11). Catalysed by aspartate-semialdehyde dehydrogenase: ECL_02168, ECL_04795.
3. L-Aspartate 4-semialdehyde <=> L-Homoserine. L-Homoserine + NAD+ <=> L-Aspartate 4-semialdehyde + NADH + H+ (R01773, EC 1.1.1.3). Catalysed by bifunctional aspartokinase / homoserine dehydrogenase 1: ECL_00814; bifunctional aspartokinase / homoserine dehydrogenase 2: ECL_05038. Alternatively: L-Homoserine + NADP+ <=> L-Aspartate 4-semialdehyde + NADPH + H+ (R01775, EC 1.1.1.3). Catalysed by bifunctional aspartokinase / homoserine dehydrogenase 1: ECL_00814; bifunctional aspartokinase / homoserine dehydrogenase 2: ECL_05038.
4. L-Homoserine => O-Phospho-L-homoserine. ATP + L-Homoserine <=> ADP + O-Phospho-L-homoserine (R01771, EC 2.7.1.39). Catalysed by homoserine kinase: ECL_00815.
5. O-Phospho-L-homoserine => L-Threonine. O-Phospho-L-homoserine + H2O <=> L-Threonine + Orthophosphate (R01466, EC 4.2.3.1). Catalysed by threonine synthase: ECL_00816.

[Serine biosynthesis, glycerate-3P => serine (module M00020, complete in this genome)]
1. 3-Phospho-D-glycerate <=> 3-Phosphonooxypyruvate. 3-Phospho-D-glycerate + NAD+ <=> 3-Phosphonooxypyruvate + NADH + H+ (R01513, EC 1.1.1.95). Catalysed by D-3-phosphoglycerate dehydrogenase / 2-oxoglutarate reductase: ECL_04239, ECL_04872.
2. 3-Phosphonooxypyruvate <=> O-Phospho-L-serine. O-Phospho-L-serine + 2-Oxoglutarate <=> 3-Phosphonooxypyruvate + L-Glutamate (R04173, EC 2.6.1.52). Catalysed by phosphoserine aminotransferase: ECL_02746.
3. O-Phospho-L-serine => L-Serine. O-Phospho-L-serine + H2O <=> L-Serine + Orthophosphate (R00582, EC 3.1.3.3). Catalysed by phosphoserine phosphatase: ECL_00799.

[Betaine biosynthesis, choline => betaine (module M00555, complete in this genome)]
1. Choline => Betaine aldehyde. Choline + Acceptor <=> Betaine aldehyde + Reduced acceptor (R01025, EC 1.1.99.1). Catalysed by choline dehydrogenase: ECL_03123.
2. Betaine aldehyde => Betaine. Betaine aldehyde + NAD+ + H2O <=> Betaine + NADH + 2 H+ (R02565, EC 1.2.1.8). Catalysed by betaine-aldehyde dehydrogenase: ECL_03122. Alternatively: Betaine aldehyde + NADP+ + H2O <=> Betaine + NADPH + 2 H+ (R02566, EC 1.2.1.8). Catalysed by betaine-aldehyde dehydrogenase: ECL_03122.

[Glycine cleavage system (module M00621, complete in this genome)]
1. Glycine + Lipoylprotein <=> [Protein]-S8-aminomethyldihydrolipoyllysine + CO2 (R03425, EC 1.4.4.2). Catalysed by glycine cleavage system P protein (glycine dehydrogenase): ECL_04230.
2. [Protein]-S8-aminomethyldihydrolipoyllysine + Tetrahydrofolate <=> Dihydrolipoylprotein + 5,10-Methylenetetrahydrofolate + Ammonia (R04125, EC 2.1.2.10). Catalysed by glycine cleavage system T protein (aminomethyltransferase): ECL_04232.
3. Dihydrolipoylprotein => Lipoylprotein. Dihydrolipoylprotein + NAD+ <=> Lipoylprotein + NADH + H+ (R03815, EC 1.8.1.4). Catalysed by dihydrolipoyl dehydrogenase: lpd (ECL_00915).
4. From the substrate of step 2: Glycine + Tetrahydrofolate => Ammonia + 5,10-Methylenetetrahydrofolate. Glycine + Tetrahydrofolate + NAD+ <=> 5,10-Methylenetetrahydrofolate + Ammonia + CO2 + NADH + H+ (R01221, EC 1.4.1.27). Catalysed by glycine cleavage system P protein (glycine dehydrogenase): ECL_04230; dihydrolipoyl dehydrogenase: lpd; glycine cleavage system T protein (aminomethyltransferase): ECL_04232; glycine cleavage system H protein: ECL_04231.

[Cysteine biosynthesis, homocysteine + serine => cysteine (module M00338, complete in this genome)]
1. L-Serine + L-Homocysteine => L-Cystathionine. L-Serine + L-Homocysteine <=> L-Cystathionine + H2O (R01290, EC 4.2.1.22). Catalysed by cystathionine beta-synthase: ECL_02360.
2. L-Cystathionine <=> L-Cysteine. L-Cystathionine + H2O <=> L-Cysteine + Ammonia + 2-Oxobutanoate (R01001, EC 4.4.1.1). Catalysed by cystathionine gamma-lyase: ECL_02361.

[Further reactions]
  L-Aspartate 4-semialdehyde => L-2,4-Diaminobutanoate. L-Glutamate + L-Aspartate 4-semialdehyde <=> 2-Oxoglutarate + L-2,4-Diaminobutanoate (R06977, EC 2.6.1.76). Catalysed by diaminobutyrate-2-oxoglutarate transaminase: ECL_03421.
  Glycine <=> L-Serine. 5,10-Methylenetetrahydrofolate + Glycine + H2O <=> Tetrahydrofolate + L-Serine (R00945, EC 2.1.2.1). Catalysed by glycine hydroxymethyltransferase: ECL_03888.
  L-Serine => Pyruvate. L-Serine <=> Pyruvate + Ammonia (R00220, EC 4.3.1.17, 4.3.1.19). Catalysed by L-serine dehydratase: ECL_01490, ECL_04130; threonine dehydratase: ECL_04511, ECL_05010.
  L-2,4-Diaminobutanoate => 1,3-Diaminopropane. L-2,4-Diaminobutanoate <=> 1,3-Diaminopropane + CO2 (R07650, EC 4.1.1.86). Catalysed by L-2,4-diaminobutyrate decarboxylase: ECL_03422.
  L-Threonine <=> Glycine. L-Threonine <=> Glycine + Acetaldehyde (R00751, EC 4.1.2.48). Catalysed by threonine aldolase: ECL_02782.
  Glycine <=> L-2-Amino-3-oxobutanoic acid. Acetyl-CoA + Glycine <=> CoA + L-2-Amino-3-oxobutanoic acid (R00371, EC 2.3.1.29). Catalysed by glycine C-acetyltransferase: ECL_00141.
  Aminoacetone => Methylglyoxal. Aminoacetone + H2O + Oxygen <=> Methylglyoxal + Ammonia + Hydrogen peroxide (R02529, EC 1.4.3.21). Catalysed by primary-amine oxidase: ECL_02157.
  Glycine <=> L-Allothreonine. L-Allothreonine <=> Glycine + Acetaldehyde (R06171, EC 4.1.2.48). Catalysed by threonine aldolase: ECL_02782.
  L-Allothreonine => L-2-Amino-3-oxobutanoic acid. L-Allothreonine + NADP+ <=> L-2-Amino-3-oxobutanoic acid + NADPH + H+ (R10851, EC 1.1.1.381). Catalysed by 3-hydroxy acid dehydrogenase / malonic semialdehyde reductase: ECL_02171.
  L-Threonine => 2-Oxobutanoate. L-Threonine <=> 2-Oxobutanoate + Ammonia (R00996, EC 4.3.1.19). Catalysed by threonine dehydratase: ECL_04511, ECL_05010.
  L-Threonine => L-2-Amino-3-oxobutanoic acid. L-Threonine + NAD+ <=> L-2-Amino-3-oxobutanoic acid + NADH + H+ (R01465, EC 1.1.1.103). Catalysed by threonine 3-dehydrogenase: ECL_00142.
  L-Serine <=> D-Serine (R00589, EC 5.1.1.10). Catalysed by amino-acid racemase: ECL_04167.
  D-Serine <=> Pyruvate. D-Serine <=> Pyruvate + Ammonia (R00221, EC 4.3.1.18). Catalysed by D-serine dehydratase: ECL_00023.
  L-Serine => L-Cysteine. L-Serine + Hydrogen sulfide <=> L-Cysteine + H2O (R00891, EC 4.2.1.22). Catalysed by cystathionine beta-synthase: ECL_02360.
  L-Serine => Phosphatidylserine. CDP-diacylglycerol + L-Serine <=> CMP + Phosphatidylserine (R01800, EC 2.7.8.8). Catalysed by CDP-diacylglycerol---serine O-phosphatidyltransferase: ECL_03921.
  L-Serine => L-Tryptophan. L-Serine + Indoleglycerol phosphate <=> L-Tryptophan + D-Glyceraldehyde 3-phosphate + H2O (R02722, EC 4.2.1.20). Catalysed by tryptophan synthase alpha chain: ECL_01725; tryptophan synthase beta chain: ECL_01726.
  D-Glycerate <=> Hydroxypyruvate. D-Glycerate + NAD+ <=> Hydroxypyruvate + NADH + H+ (R01388, EC 1.1.1.81). Catalysed by glyoxylate/hydroxypyruvate/2-ketogluconate reductase: ECL_00214; glyoxylate/hydroxypyruvate reductase: ECL_02607.
  D-Glycerate <=> Hydroxypyruvate. D-Glycerate + NADP+ <=> Hydroxypyruvate + NADPH + H+ (R01392, EC 1.1.1.79, 1.1.1.81). Catalysed by glyoxylate/hydroxypyruvate/2-ketogluconate reductase: ECL_00214; glyoxylate/hydroxypyruvate reductase: ECL_02607.
  D-Glycerate => 2-Phospho-D-glycerate. D-Glycerate + ATP <=> 2-Phospho-D-glycerate + ADP (R08572, EC 2.7.1.165). Catalysed by glycerate 2-kinase: ECL_04119.
  2-Phospho-D-glycerate <=> 3-Phospho-D-glycerate (R01518, EC 5.4.2.11, 5.4.2.12). Catalysed by 2,3-bisphosphoglycerate-dependent phosphoglycerate mutase: ECL_00501, ECL_02982; 2,3-bisphosphoglycerate-independent phosphoglycerate mutase: ECL_00152; 2,3-bisphosphoglycerate-dependent phosphoglycerate mutase: ECL_00808.

[Modules complete in this genome]
  Serine biosynthesis, glycerate-3P => serine (M00020)
  Cysteine biosynthesis, homocysteine + serine => cysteine (M00338)
  Threonine biosynthesis, aspartate => homoserine => threonine (M00018)
  Betaine biosynthesis, choline => betaine (M00555)
  Glycine cleavage system (M00621)
